De Novo Triacylglycerol Biosynthesis TG(18:3(6Z,9Z,12Z)/20:4(8Z,11Z,14Z,17Z)/20:3(8Z,11Z,14Z)) (SMP0159596)

Organism: Bos taurus
Category: Metabolite Pathway / Metabolic
Propagated by homology from SMP0033358

Summary:
A triglyceride (TG, triacylglycerol, TAG, or triacylglyceride) is an ester derived from glycerol and three fatty acids. Triglycerides are the main constituents of body fat in humans and other animals, as well as vegetable fat. They are also present in the blood to enable the bidirectional transference of adipose fat and blood glucose from the liver, and are a major component of human skin oils. (Wikipedia) De novo biosynthesis of triglycerides is also known as the phosphatidic acid pathway, and it is mainly associated with the liver and adipose tissue. All membrane-localized enzymes are coloured dark green in the image. First, dihydroxyacetone phosphate (or glycerone phosphate) from glycolysis is used by the cytosolic enzyme glycerol-3-phosphate dehydrogenase [NAD(+)] to synthesize sn-glycerol 3-phosphate. Second, the mitochondrial outer membrane enzyme glycerol-3-phosphate acyltransferase esterifies an acyl-group to the sn-1 position of sn-glycerol 3-phosphate to form 1-acyl-sn-glycerol 3-phosphate (lysophosphatidic acid or LPA). The next three steps are localized to the endoplasmic reticulum membrane. The enzyme 1-acyl-sn-glycerol-3-phosphate acyltransferase converts LPA into phosphatidic acid (1,2-diacyl-sn-glycerol 3-phosphate) by esterifying an acyl-group to the sn-2 position of the glycerol backbone. Next, magnesium-dependent phosphatidate phosphatase catalyzes the conversion of phosphatidic acid into diacylglycerol. Last, the enzyme diacylglycerol O-acyltransferase synthesizes triacylglycerol from diacylglycerol and a fatty acyl-CoA.

Proteins:
Glycerol-3-phosphate dehydrogenase [NAD(+)], cytoplasmic (GPD1, Q5EA88)

Metabolites:
Coenzyme A; DG(18:3(6Z,9Z,12Z)/20:4(8Z,11Z,14Z,17Z)/0:0); Dihomo-γ-Linolenoyl-CoA; Dihydroxyacetone phosphate; Eicosatetraenoyl-CoA; Glycerol 3-phosphate; Hydrogen Ion; LysoPA(18:3(6Z,9Z,12Z)/0:0); NAD; NADH; PA(18:3(6Z,9Z,12Z)/20:4(8Z,11Z,14Z,17Z)); Phosphate; TG(18:3(6Z,9Z,12Z)/20:4(8Z,11Z,14Z,17Z)/20:3(8Z,11Z,14Z)); Water; γ-Linolenoyl-CoA

Reactions among these elements:
1. Dihydroxyacetone phosphate + NADH => Glycerol 3-phosphate + NAD; catalysed by Glycerol-3-phosphate dehydrogenase [NAD(+)], cytoplasmic (GPD1)
2. γ-Linolenoyl-CoA + Glycerol 3-phosphate => Coenzyme A + LysoPA(18:3(6Z,9Z,12Z)/0:0); catalysed by Glycerol-3-phosphate acyltransferase (GNPAT)
3. LysoPA(18:3(6Z,9Z,12Z)/0:0) + Eicosatetraenoyl-CoA => Coenzyme A + PA(18:3(6Z,9Z,12Z)/20:4(8Z,11Z,14Z,17Z)); catalysed by 1-Acyl-sn-glycerol-3-phosphate acyltransferase (AGPAT1)
4. PA(18:3(6Z,9Z,12Z)/20:4(8Z,11Z,14Z,17Z)) + Water => DG(18:3(6Z,9Z,12Z)/20:4(8Z,11Z,14Z,17Z)/0:0) + Phosphate; catalysed by Phosphatidate phosphatase
5. DG(18:3(6Z,9Z,12Z)/20:4(8Z,11Z,14Z,17Z)/0:0) + Dihomo-γ-Linolenoyl-CoA => TG(18:3(6Z,9Z,12Z)/20:4(8Z,11Z,14Z,17Z)/20:3(8Z,11Z,14Z)) + Coenzyme A; catalysed by Diacylglycerol O-acyltransferase

References:
PMID 16305752, PMID 16276094, PMID 11860120, PMID 19393038, PMID 11827942, PMID 12077321